Gut microbiome atlas model msp_1382: Pyruvate metabolism
Organism: Clostridiales bacterium CIM:MAG 1534 (metagenomic species pangenome msp_1382)
10 reactions.
The model file names no subsystems; reactions are grouped by the subsystem or pathway that their identifiers have in BiGG, VMH, KEGG or MetaCyc, so a group may be only a fragment of its pathway.

1. (S)-Lactate:ferricytochrome-c 2-oxidoreductase (rxn00145), EC 1.1.2.3
   2 Cytochrome c3+ + L-Lactate -> Pyruvate + 2 H+ + 2 Cytochrome c2+  (cytosol)

2. Pyruvate:oxygen 2-oxidoreductase (phosphorylating) (rxn00152), EC 1.2.3.3
   O2 + Phosphate + Pyruvate + 2 H+ -> CO2 + H2O2 + Acetylphosphate  (cytosol)

3. (S)-Malate:NADP+ oxidoreductase(oxaloacetate-decarboxylating) (rxn00159), EC 1.1.1.38, 1.1.1.39, 1.1.1.40, 4.1.1.3
   NAD + L-Malate <-> NADH + CO2 + Pyruvate  (cytosol)

4. (S)-Malate:NADP+ oxidoreductase(oxaloacetate-decarboxylating) (rxn00161), EC 1.1.1.38, 1.1.1.39, 1.1.1.40, 4.1.1.3
   NADP + L-Malate <-> NADPH + CO2 + Pyruvate  (cytosol)

5. ATP:pyruvate,orthophosphate phosphotransferase (rxn00151), EC 2.7.9.1
   PPi + AMP + Phosphoenolpyruvate -> ATP + Phosphate + Pyruvate + H+  (cytosol)

6. Oxaloacetate carboxy-lyase (rxn00162), EC 4.1.1.3
   Oxaloacetate + H+ -> CO2 + Pyruvate  (cytosol)

7. Acetyl adenylate:CoA ligase (AMP-forming) (rxn00176), EC 6.2.1.1
   CoA + Acetyl adenylate -> AMP + Acetyl-CoA  (cytosol)

8. Acetate:CoA ligase (AMP-forming) (rxn00226), EC 6.2.1.1
   PPi + Acetyl adenylate -> ATP + Acetate + H+  (cytosol)

9. S-(2-Hydroxyacyl)glutathione hydrolase (rxn01274), EC 3.1.2.6
   H2O + (R)-S-Lactoylglutathione -> GSH + H+ + D-Lactate  (cytosol)

10. NTP:pyruvate O2-phosphotransferase (rxn01667), EC 2.7.1.40
   Phosphoenolpyruvate + NDP -> Pyruvate + NTP  (cytosol)